Homologous recombination - Clostridium botulinum A ATCC 3502
KEGG pathway cbo03440
Organism: Clostridium botulinum A ATCC 3502 (Prokaryotes > Bacteria > Clostridia > Clostridium)
The steps and any description are KEGG's general ones. This genome's genes are matched to them by orthology.
Only part of this genome's gene assignments is listed here.
Class: Genetic Information Processing > Replication and repair

Homologous recombination (HR) is essential for the accurate repair of DNA double-strand breaks (DSBs), potentially lethal lesions. HR takes place in the late S-G2 phase of the cell cycle and involves the generation of a single-stranded region of DNA, followed by strand invasion, formation of a Holliday junction, DNA synthesis using the intact strand as a template, branch migration and resolution. It is investigated that RecA/Rad51 family proteins play a central role. The breast cancer susceptibility protein Brca2 and the RecQ helicase BLM (Bloom syndrome mutated) are tumor suppressors that maintain genome integrity, at least in part, through HR.

Genes:
  pnpA (CBO2413): polyribonucleotide nucleotidyltransferase [K00962; EC 2.7.7.8]
  dnaB (CBO3620): replicative DNA helicase [K02314; EC 5.6.2.3]
  CBO2378: DNA replication protein DnaC [K02315]
  CBO3041: DNA replication protein DnaC [K02315]
  dnaC (CBO3608): DNA replication protein DnaC [K02315]
  dnaG (CBO2939): DNA primase [K02316; EC 2.7.7.101]
  polA (CBO3014): DNA polymerase I [K02335; EC 2.7.7.7]
  dnaE (CBO3374): DNA polymerase III DnaE [K02337; EC 2.7.7.7]
  dnaE (CBOP01): DNA polymerase III DnaE [K02337; EC 2.7.7.7]
  dnaG (CBO0002): DNA polymerase III subunit beta [K02338; EC 2.7.7.7]
  holA (CBO2968): DNA polymerase III subunit delta [K02340; EC 2.7.7.7]
  CBO0056: DNA polymerase III subunit delta' [K02341; EC 2.7.7.7]
  CBO0256: DNA polymerase III subunit epsilon [K02342; EC 2.7.7.7]
  dnaH (CBO0031): DNA polymerase III subunits gamma and tau [K02343; EC 2.7.7.7]
  CBO0393: single-strand binding protein [K03111]
  ssBb (CBO3627): single-strand binding protein [K03111]
  CBO1289: putative DNA topoisomerase [K03169; EC 5.6.2.1]
  CBO1506: putative DNA topoisomerase [K03169; EC 5.6.2.1]
  sbcC (CBO0473): exonuclease [K03546]
  sbcD (CBO0472): nuclease subunit D [K03547]
  ruvA (CBO3071): Holliday junction DNA helicase RuvA [K03550]
  ruvB (CBO3070): Holliday junction DNA helicase RuvB [K03551; EC 5.6.2.4]
  recA (CBO2405): recombinase A [K03553]
  CBO3175: conserved hypothetical protein [K03565]
  CBO0169: helicase, RecD/TraA family [K03581; EC 3.1.11.5]
  recO (CBO2945): DNA repair protein RecO [K03584]
  recF (CBO0004): recombination protein F [K03629]
  recN (CBO1877): DNA repair protein [K03631]
  recQ (CBO0995): ATP-dependent DNA helicase [K03654; EC 5.6.2.4]
  CBO2496: ATP-dependent DNA helicase RecG [K03655; EC 5.6.2.4]
  pcrA (CBO0683): ATP-dependent DNA helicase [K03657; EC 5.6.2.4]
  CBO0712: putative helicase [K03657; EC 5.6.2.4]
  CBO1321: putative DNA helicase [K03657; EC 5.6.2.4]
  CBO1414: ATP-dependent DNA helicase [K03657; EC 5.6.2.4]
  CBO2089: putative DNA helicase [K03657; EC 5.6.2.4]
  CBO2904: putative DNA helicase [K03657; EC 5.6.2.4]
  pcrA (CBO3271): ATP-dependent DNA helicase [K03657; EC 5.6.2.4]
  CBO3341: putative ATP-dependent DNA helicase [K03657; EC 5.6.2.4]
  polC (CBO2423): DNA polymerase III PolC [K03763; EC 2.7.7.7]
  CBO2511: primosome assembly protein PriA [K04066; EC 5.6.2.4]
  recR (CBO0033): recombination protein RecR [K06187]
  recJ (CBO2763): single-stranded-DNA-specific exonuclease RecJ [K07462; EC 3.1.-.-]
  addA (CBO0436): ATP-dependent nuclease subunit A [K16898; EC 5.6.2.4, 3.1.-.-]
  addB (CBO0426): ATP-dependent nuclease subunit B [K16899; EC 5.6.2.4, 3.1.-.-]
